One subsystem of AGORA2 Escherichia coli KTE211, a genome-scale metabolic model of Escherichia coli KTE211, version 2.01: 12 reactions and 21 genes.

reaction | equation | compartment | EC | gene rule | PMID
D-Glutamate hydro-lyase (cyclizing) | D-Glutamate <-> 5-Oxo-D-proline + H2O | cytosol | - | A15W_RS07870 | -
glutamate racemase | D-Glutamate <-> L-glutamate | cytosol | 5.1.1.3 | 1181757.3.4815.peg | -
4-aminobutyrate transaminase | 4-Aminobutanoate + 2-Oxoglutarate <-> L-glutamate + Succinic semialdehyde | cytosol | 2.6.1.19 | A15W_RS07750 | -
L-Alanine Transaminase | 2-Oxoglutarate + L-alanine <-> L-glutamate + Pyruvate | cytosol | 2.6.1.2 | 1181757.3.2932.peg | -
ATP:L-glutamate 1-phosphotransferase | ATP + L-glutamate + H+ <-> ADP + L-Glutamyl 1-phosphate | cytosol | - | WP_000111269.1 or A15W_RS06395 | -
Glutamine Synthetase | ATP + L-glutamate + Ammonium -> ADP + L-glutamine + H+ + phosphate | cytosol | 6.3.1.2 | 1181757.3.4703_18.peg | -
glutaminase | L-glutamine + H2O -> L-glutamate + Ammonium | cytosol | 1.4.1.13, 1.4.7.1, 3.5.1.2, 3.5.1.38, 4.3.3.6, 6.3.4.2, 6.3.5.2, 6.3.5.4, 6.3.5.5 | 1181757.3.1135.peg or 1181757.3.2151.peg | -
Glutamate Decarboxylase | L-glutamate + H+ -> 4-Aminobutanoate + CO2 | cytosol | 4.1.1.15 | (A15W_RS12950 or A15W_RS02955) or (WP_001295380.1 or WP_000978630.1) | -
L-Glutamate:NADP+ oxidoreductase (transaminating) | 2 L-glutamate + NADP+ <-> 2-Oxoglutarate + L-glutamine + H+ + NADPH | cytosol | 1.4.1.13 | A15W_RS04440 and (A15W_RS04435 or A15W_RS07810) | -
glutamate synthase (NADH2) | 2-Oxoglutarate + L-glutamine + H+ + NADH -> 2 L-glutamate + NAD+ | cytosol | 1.4.1.13 | 1181757.3.3075_2.peg or 1181757.3.3207_2.peg or 1181757.3.3943_1.peg or 1181757.3.3944_2.peg | -
1-pyrroline-5-carboxylate dehydrogenase | 1-Pyrroline-5-carboxylate + 2 H2O + NAD+ -> L-glutamate + H+ + NADH | cytosol | 1.5.1.12 | A15W_RS15235 | -
1-pyrroline-5-carboxylate dehydrogenase | L-Glutamate 5-semialdehyde + H2O + NAD+ -> L-glutamate + 2 H+ + NADH | cytosol | 1.5.1.12 | A15W_RS15235 | -

Subsystem: Glutamate metabolism